Terpenoid backbone biosynthesis in Staphylococcus aureus M1531
Subsystem of AGORA2 Staphylococcus aureus M1531, a genome-scale metabolic model of Staphylococcus aureus M1531, version 2.01. It holds 8 reactions and 5 genes.

1. 1-deoxy-D-xylulose 5-phosphate synthase (DXPS), EC 4.1.3.37
   Glyceraldehyde 3-phosphate + H+ + Pyruvate => CO2 + 1-deoxy-D-xylulose 5-phosphate  (cytosol)
   MetaNetX MNXR55306

2. geranylgeranyltranstransferase (GGTT), EC 2.5.1.81
   2-trans,6-trans,10-trans-geranylgeranyl diphosphate(3-) + Isopentenyl diphosphate => all-trans-Pentaprenyl diphosphate + Diphosphate  (cytosol)
   Genes: UEG_RS10220 or UEG_RS10230
   MetaNetX MNXR71442

3. trans-pentaprenyltranstransferase (PPTT), EC 2.5.1.90
   Isopentenyl diphosphate + all-trans-Pentaprenyl diphosphate => all-trans-Hexaprenyl diphosphate + Diphosphate  (cytosol)
   Genes: UEG_RS10220 or UEG_RS10230
   MetaNetX MNXR74519

4. trans-hexaprenyltranstransferase (HEXTT), EC 2.5.1.30
   all-trans-Hexaprenyl diphosphate + Isopentenyl diphosphate => all-trans-Heptaprenyl diphosphate + Diphosphate  (cytosol)
   Genes: UEG_RS10220 and UEG_RS10230
   MetaNetX MNXR69238

5. all-trans-Heptaprenyltransferase (HETT), EC 2.5.1.90
   all-trans-Heptaprenyl diphosphate + Isopentenyl diphosphate => all-trans-Octaprenyl diphosphate + Diphosphate  (cytosol)
   MetaNetX MNXR74518

6. 2-C-methyl-D-erythritol 4-phosphate cytidylyltransferase (MEPCT), EC 2.7.7.60
   2-C-methyl-D-erythritol 4-phosphate + CTP + H+ => 4-(cytidine 5-diphospho)-2-C-methyl-D-erythritol + Diphosphate  (cytosol)
   Genes: UEG_RS04675 or UEG_RS04655
   MetaNetX MNXR69431

7. 4-(cytidine 5-diphospho)-2-C-methyl-D-erythritol kinase (CDPMEK), EC 2.7.1.148
   4-(cytidine 5-diphospho)-2-C-methyl-D-erythritol + ATP => 2-phospho-4-(cytidine 5-diphospho)-2-C-methyl-D-erythritol + ADP + H+  (cytosol)
   Genes: UEG_RS05720
   MetaNetX MNXR1102

8. prenyl transferase (PREN), EC 2.5.1.30
   Farnesyl diphosphate + 4 Isopentenyl diphosphate => all-trans-Heptaprenyl diphosphate + 4 Diphosphate  (cytosol)

Genes: UEG_RS05720, UEG_RS10220, UEG_RS10230, UEG_RS04675, UEG_RS04655